AGORA2 Cutibacterium acnes HL063PA1: Galactose metabolism
Organism: Cutibacterium acnes HL063PA1
8 reactions and 12 genes.

- 2-Dehydro-3-deoxy-D-galactonate 6-phosphate <-> Glyceraldehyde 3-phosphate + Pyruvate in the cytosol. 2-dehydro-3-deoxy-6-phosphogalactonate aldolase (EC 4.1.2.21), encoded by HMPREF9611_RS07645 or WP_002517487.1. MetaNetX MNXR55208.
- 3-Ketolactose + H2O <-> 3-Keto-beta-D-galactose + beta D-glucose in the cytosol. 3-Ketolactose galactohydrolase, encoded by HMPREF9611_RS10035 or WP_002516535.1.
- H2O + Lactose -> D-Galactose + D-glucose in the cytosol. b-galactosidase (EC 3.2.1.23), encoded by (HMPREF9611_RS10035 or WP_002516535.1) or (WP_002516535.1 or HMPREF9611_RS10035). MetaNetX MNXR93705.
- ATP + D-Galactose -> ADP + D-galactopyranose 1-phosphate + H+ in the cytosol. Galactokinase (EC 2.7.1.6), encoded by WP_002534271.1 or HMPREF9611_RS09290 or HMPREF9611_RS09445 or WP_002518187.1. MetaNetX MNXR32659.
- D-galactopyranose 1-phosphate + UDPglucose <-> D-Glucose 1-phosphate + UDP-D-galactose(2-) in the cytosol. UDPglucose-Hexose-1-Phosphate Uridylyltransferase (EC 2.7.7.12), no gene assigned. KEGG R00955; MetaNetX MNXR105090.
- D-Glucose 1-phosphate + H+ + UTP <-> Diphosphate + UDPglucose in the cytosol. UTP-Glucose-1-Phosphate Uridylyltransferase (EC 2.7.7.9), encoded by WP_002516708.1 or HMPREF9611_RS06650. MetaNetX MNXR69105.
- UDPglucose <-> UDP-D-galactose(2-) in the cytosol. UDPglucose 4-Epimerase (EC 5.1.3.2), encoded by HMPREF9611_RS08650. KEGG R00291; MetaNetX MNXR105057.
- 1,4-Lactone + H2O <-> 4-Hydroxyacid + H+ in the cytosol. 1,4-Lactone hydroxyacylhydrolase, encoded by WP_002534223.1.